Phenylalanine, tyrosine and tryptophan biosynthesis in an organism or community that the file does not name
Subsystem of SRR9220542.asm1 (Gibbons-Lab/2021_microbiome_course_data), a genome-scale metabolic model of an organism or community that the file does not name. It holds 8 reactions and 8 genes.
The model file names no subsystems; reactions are grouped by the subsystem or pathway that their identifiers have in BiGG, VMH, KEGG or MetaCyc, so a group may be only a fragment of its pathway.

- Chorismate + Ammonium => Anthranilate + H2O + H+ + Pyruvate in the cytosol. Anthranilate synthase 2 (EC 4.1.3.27), encoded by k141_198_23 or k141_261_7 or (k141_198_23 and k141_261_7) or (k141_261_6 and k141_261_7).
- L-Glutamate + H+ + Prephenate <=> L-Arogenate + 2-Oxoglutarate in the cytosol. Prephenate transaminase, encoded by k141_151_19.
- L-Arogenate => CO2 + H2O + L-Phenylalanine in the cytosol. L-Arogenate hydro-lyase (EC 4.2.1.51, 4.2.1.91), encoded by k141_142_73.
- L-Phenylalanine <=> D-phenylalanine + 2 H+ in the cytosol. Phenylalanine racemase, no gene assigned.
- Pyrroloquinoline-quinone + Quinate <=> 3-Dehydroquinate + Reduced pyrroloquinoline-quinone in the cytosol. Quinate dehydrogenase  pyrroloquinoline quinone (EC 1.1.5.8, 1.1.99.25), encoded by k141_272_13.
- NADP+ + Quinate <=> 3-Dehydroquinate + H+ + NADPH in the cytosol. Quinate dehydrogenase  NADP, encoded by k141_139_45.
- Pyrroloquinoline-quinone + Shikimate <=> 3-Dehydroshikimate + Reduced pyrroloquinoline-quinone in the cytosol. QSDH, encoded by k141_272_13.
- 3-Dehydroshikimate + H+ + NADH => NAD+ + Shikimate in the cytosol. SKDH_1, encoded by k141_207_4.